Ribosome - Endosymbiont of Rhynchophorus ferrugineus
KEGG pathway eor03010
Organism: Endosymbiont of Rhynchophorus ferrugineus (Prokaryotes > Bacteria > other Gammaproteobacteria > Nardonella)
Projected from a reference pathway through KEGG orthologs, so not all of it need apply to this organism.
Only part of this genome's gene assignments is listed here.
Class: Genetic Information Processing > Translation

## Genes
rplA (NARRFE1_01470): large subunit ribosomal protein L1 [K02863]
rplJ (NARRFE1_01480): large subunit ribosomal protein L10 [K02864]
rplK (NARRFE1_01460): large subunit ribosomal protein L11 [K02867]
rplM (NARRFE1_01060): large subunit ribosomal protein L13 [K02871]
rplN (NARRFE1_01660): large subunit ribosomal protein L14 [K02874]
rplO (NARRFE1_01740): large subunit ribosomal protein L15 [K02876]
rplP (NARRFE1_01630): large subunit ribosomal protein L16 [K02878]
rplQ (NARRFE1_01810): large subunit ribosomal protein L17 [K02879]
rplR (NARRFE1_01720): large subunit ribosomal protein L18 [K02881]
rplS (NARRFE1_02040): large subunit ribosomal protein L19 [K02884]
rplB (NARRFE1_01590): large subunit ribosomal protein L2 [K02886]
rplT (NARRFE1_01900): large subunit ribosomal protein L20 [K02887]
rplU (NARRFE1_00410): large subunit ribosomal protein L21 [K02888]
rplV (NARRFE1_01610): large subunit ribosomal protein L22 [K02890]
rplW (NARRFE1_01580): large subunit ribosomal protein L23 [K02892]
rplX (NARRFE1_01670): large subunit ribosomal protein L24 [K02895]
rpmA (NARRFE1_00400): large subunit ribosomal protein L27 [K02899]
rpmB (NARRFE1_00810): large subunit ribosomal protein L28 [K02902]
rpmC (NARRFE1_01640): large subunit ribosomal protein L29 [K02904]
rplC (NARRFE1_01560): large subunit ribosomal protein L3 [K02906]
rpmE (NARRFE1_00870): large subunit ribosomal protein L31 [K02909]
rpmF (NARRFE1_00420): large subunit ribosomal protein L32 [K02911]
rpmG (NARRFE1_00820): large subunit ribosomal protein L33 [K02913]
rpmH (NARRFE1_02300): large subunit ribosomal protein L34 [K02914]
rpmI (NARRFE1_01910): large subunit ribosomal protein L35 [K02916]
rpmJ (NARRFE1_01760): large subunit ribosomal protein L36 [K02919]
rplD (NARRFE1_01570): large subunit ribosomal protein L4 [K02926]
rplE (NARRFE1_01680): large subunit ribosomal protein L5 [K02931]
rplF (NARRFE1_01710): large subunit ribosomal protein L6 [K02933]
rplL (NARRFE1_01490): large subunit ribosomal protein L7/L12 [K02935]
rplI (NARRFE1_00760): large subunit ribosomal protein L9 [K02939]
rpsA (NARRFE1_00060): small subunit ribosomal protein S1 [K02945]
rpsJ (NARRFE1_01550): small subunit ribosomal protein S10 [K02946]
rpsK (NARRFE1_01780): small subunit ribosomal protein S11 [K02948]
rpsL (NARRFE1_01520): small subunit ribosomal protein S12 [K02950]
rpsM (NARRFE1_01770): small subunit ribosomal protein S13 [K02952]
rpsN (NARRFE1_01690): small subunit ribosomal protein S14 [K02954]
rpsO (NARRFE1_00320): small subunit ribosomal protein S15 [K02956]
rpsP (NARRFE1_02020): small subunit ribosomal protein S16 [K02959]
rpsQ (NARRFE1_01650): small subunit ribosomal protein S17 [K02961]
rpsS (NARRFE1_01600): small subunit ribosomal protein S19 [K02965]
rpsB (NARRFE1_01180): small subunit ribosomal protein S2 [K02967]
rpsT (NARRFE1_00660): small subunit ribosomal protein S20 [K02968]
rpsU (NARRFE1_00700): small subunit ribosomal protein S21 [K02970]
rpsC (NARRFE1_01620): small subunit ribosomal protein S3 [K02982]
rpsD (NARRFE1_01790): small subunit ribosomal protein S4 [K02986]
rpsE (NARRFE1_01730): small subunit ribosomal protein S5 [K02988]
rpsG (NARRFE1_01530): small subunit ribosomal protein S7 [K02992]
rpsH (NARRFE1_01700): small subunit ribosomal protein S8 [K02994]
rpsI (NARRFE1_01050): small subunit ribosomal protein S9 [K02996]
